Pyrimidine synthesis in Salmonella enterica subsp enterica serovar Enteritidis str CDC 2010K 1444
Subsystem of AGORA2 Salmonella enterica subsp enterica serovar Enteritidis str CDC 2010K 1444, a genome-scale metabolic model of Salmonella enterica subsp enterica serovar Enteritidis str CDC 2010K 1444, version 2.01. It holds 23 reactions and 17 genes.

1. Carbamoyl-Phosphate Synthase (Glutamine-Hydrolysing), EC 6.3.5.5
   2 ATP + L-glutamine + H2O + Bicarbonate → 2 ADP + Carbamoyl phosphate + L-glutamate + 2 H+ + phosphate  (cytosol)
   Genes: 886716.3.623_4.peg or 886716.3.624_1.peg

2. aspartate carbamoyltransferase, EC 2.1.3.2
   L-aspartate + Carbamoyl phosphate → N-Carbamoyl-L-aspartate + H+ + phosphate  (cytosol)
   Genes: 886716.3.1080_5.peg

3. Dihydroorotase, EC 3.5.2.3
   (S)-dihydroorotate + H2O ⇌ N-Carbamoyl-L-aspartate + H+  (cytosol)
   Genes: 886716.3.2597_6.peg

4. CTP Synthase (Glutamine), EC 6.3.4.2
   ATP + L-glutamine + H2O + UTP → ADP + CTP + L-glutamate + 2 H+ + phosphate  (cytosol)
   Genes: 886716.3.4346_19.peg

5. dihydoorotic acid dehydrogenase (quinone8), EC 1.3.5.2
   (S)-dihydroorotate + Ubiquinone-8 → Orotate + Ubiquinol-8  (cytosol)
   Genes: 886716.3.3560_12.peg

6. Orotidine-5-phosphate pyrophosphate phosphoribosyltransferase, EC 2.4.2.10
   Orotate + 5-Phospho-alpha-D-ribose 1-diphosphate → Orotidine 5-phosphate + Diphosphate  (cytosol)
   Genes: 886716.3.4166_13.peg

7. Orotidine-5-Phosphate Decarboxylase, EC 4.1.1.23
   H+ + Orotidine 5-phosphate → CO2 + UMP  (cytosol)
   Genes: 886716.3.1998_14.peg

8. dihydroorotic acid (menaquinone-8), EC 1.3.5.2
   (S)-dihydroorotate + Menaquinone 8 → Menaquinol 8 + Orotate  (cytosol)
   Genes: 886716.3.3560_12.peg

9. Uridine Kinase (ATP:Uridine), EC 2.7.1.213, 2.7.1.48
   ATP + Uridine → ADP + H+ + UMP  (cytosol)
   Genes: SEEE1444_RS37275

10. cytidine kinase (dCTP:Cytidine), EC 2.7.1.48
   Cytidine + dCTP → CMP + dCDP + H+  (cytosol)
   Genes: SEEE1444_RS37275

11. cytidine kinase (dUTP:Cytidine), EC 2.7.1.48
   Cytidine + dUTP → CMP + dUDP + H+  (cytosol)
   Genes: SEEE1444_RS37275

12. cytidine kinase (dATP:Cytidine), EC 2.7.1.48
   Cytidine + dATP → CMP + dADP + H+  (cytosol)
   Genes: SEEE1444_RS37275

13. cytidine kinase (dGTP:Cytidine), EC 2.7.1.48
   Cytidine + dGTP → CMP + dGDP + H+  (cytosol)
   Genes: SEEE1444_RS37275

14. cytidine kinase (dTTP:Cytidine), EC 2.7.1.48
   Cytidine + dTTP → CMP + dTDP + H+  (cytosol)
   Genes: SEEE1444_RS37275

15. uridine kinase (GTP:Uridine), EC 2.7.1.48
   GTP + Uridine → GDP + H+ + UMP  (cytosol)
   Genes: SEEE1444_RS37275

16. uridine kinase (ITP:Uridine), EC 2.7.1.48
   ITP(3-) + Uridine → H+ + IDP(3-) + UMP  (cytosol)
   Genes: SEEE1444_RS37275

17. uridine kinase (UTP:Uridine), EC 2.7.1.48
   Uridine + UTP → H+ + UDP + UMP  (cytosol)
   Genes: SEEE1444_RS37275

18. uridine kinase (dCTP:Uridine), EC 2.7.1.48
   dCTP + Uridine → dCDP + H+ + UMP  (cytosol)
   Genes: SEEE1444_RS37275

19. uridine kinase (dUTP:Uridine), EC 2.7.1.48
   dUTP + Uridine → dUDP + H+ + UMP  (cytosol)
   Genes: SEEE1444_RS37275

20. uridine kinase (dATP:Uridine), EC 2.7.1.48
   dATP + Uridine → dADP + H+ + UMP  (cytosol)
   Genes: SEEE1444_RS37275

21. uridine kinase (dGTP:Uridine), EC 2.7.1.48
   dGTP + Uridine → dGDP + H+ + UMP  (cytosol)
   Genes: SEEE1444_RS37275

22. uridine kinase (dTTP:Uridine), EC 2.7.1.48
   dTTP + Uridine → dTDP + H+ + UMP  (cytosol)
   Genes: SEEE1444_RS37275

23. yUMP synthetase, EC 4.2.1.70
   alpha-D-Ribose 5-phosphate + uracil ⇌ H2O + Pseudouridine 5-phosphate  (cytosol)
   Genes: (SEEE1444_RS25200 and SEEE1444_RS46025) or (SEEE1444_RS27265 and SEEE1444_RS37755 and SEEE1444_RS33485 and SEEE1444_RS35975 and SEEE1444_RS31705 and SEEE1444_RS36230)

Genes: 886716.3.1080_5.peg, 886716.3.623_4.peg, 886716.3.624_1.peg, 886716.3.4346_19.peg, 886716.3.3560_12.peg, 886716.3.2597_6.peg, 886716.3.1998_14.peg, 886716.3.4166_13.peg, SEEE1444_RS37275, SEEE1444_RS25200, SEEE1444_RS46025, SEEE1444_RS27265, SEEE1444_RS37755, SEEE1444_RS33485, SEEE1444_RS35975, SEEE1444_RS31705, SEEE1444_RS36230